Lactobacillus plantarum strain Lp820 (Tjmoutinho/Lactobacillus), a genome-scale metabolic model of Lactiplantibacillus plantarum: subsystems with one or two reactions
The model file names no subsystems; reactions are grouped by the subsystem or pathway that their identifiers have in BiGG, VMH, KEGG or MetaCyc, so a group may be only a fragment of its pathway.

Limonene and pinene degradation
1. trans-2-Methyl-5-isopropylhexa-2,5-dienal dehydrogenase (rxn04271_c), EC 1.2.1.-
   H2O + NAD + trans-2-Methyl-5-isopropylhexa-2,5-dienal <=> NADH + 2 H+ + trans-2-Methyl-5-isopropylhexa-2,5-dienoic acid  (cytosol)
   Genes: 1590_._585_._peg_._1512
2. cis-2-Methyl-5-isopropylhexa-2,5-dienal dehydrogenase (rxn04270_c), EC 1.2.1.-
   H2O + NAD + cis-2-Methyl-5-isopropylhexa-2,5-dienal <=> NADH + 2 H+ + cis-2-Methyl-5-isopropylhexa-2,5-dienoic acid  (cytosol)
   Genes: 1590_._585_._peg_._1512

S-adenosyl-L-methionine cycle I
1. S-ribosylhomocysteine lyase (rxn05958_c), EC 4.4.1.21
   S-Ribosylhomocysteine => Homocysteine + 4-5-dihydroxy-2-3-pentanedione  (cytosol)
   Genes: 1590_._585_._peg_._2424

superpathway of purines degradation in plants
1. Guanosine aminohydrolase (rxn01547_c), EC 3.5.4.15
   H2O + H+ + Guanosine <=> NH3 + Xanthosine  (cytosol)
   Genes: 1590_._585_._peg_._1499

homospermidine biosynthesis
1. Spermidine:putrescine 4-aminobutyltransferase (propane-1,3-diamine-forming) (rxn01405_c), EC 2.5.1.44, 2.5.1.45
   Putrescine + Spermidine <=> 1,3-Propanediamine + Homospermidine  (cytosol)
   Genes: 1590_._585_._peg_._1563

(aminomethyl)phosphonate degradation
1. diphosphate phosphohydrolase (rxn00001_c), EC 3.6.1.1
   H2O + PPi => 2 Phosphate + H+  (cytosol)
   Genes: 1590_._585_._peg_._865

Tropane, piperidine and pyridine alkaloid biosynthesis
1. Putrescine:putrescine 4-aminobutyltransferase (ammonia-forming) (rxn00015_c), EC 2.5.1.44
   2 Putrescine <=> NH3 + Homospermidine  (cytosol)
   Genes: 1590_._585_._peg_._1563

2-deoxy-D-glucose 6-phosphate degradation
1. 2-deoxy-D-gluconate 3-dehydrogenase (rxn02842_c), EC 1.1.1.125
   NAD + 2-Deoxy-D-gluconate <=> NADH + H+ + 3-Dehydro-2-deoxy-D-gluconate  (cytosol)
   Genes: 1590_._585_._peg_._150

Inositol phosphate metabolism
1. 1D-myo-Inositol 1-phosphate phosphohydrolase (rxn00881_c), EC 3.1.3.25
   H2O + Inositol 1-phosphate => Phosphate + L-Inositol  (cytosol)
   Genes: 1590_._585_._peg_._1130
2. 1D-myo-Inositol 4-phosphate phosphohydrolase (rxn00882_c), EC 3.1.3.25
   H2O + Inositol 4-phosphate => Phosphate + L-Inositol  (cytosol)
   Genes: 1590_._585_._peg_._1130

pyruvate fermentation to opines
1. N-(D-1-carboxyethyl)-beta-alanine:NAD+ oxidoreductase (beta-alanine-forming) (rxn00655_c), EC 1.5.1.26
   H2O + NAD + beta-Alanopine <=> NADH + Pyruvate + H+ + beta-Alanine  (cytosol)
   Genes: 1590_._585_._peg_._891

L-proline biosynthesis II (from arginine)
1. L-Citrulline N5-carbamoyldihydrolase (rxn00465_c), EC 3.5.1.20
   H2O + 2 H+ + Citrulline <=> CO2 + NH3 + Ornithine  (cytosol)
   Genes: 1590_._585_._peg_._1513 or 1590_._585_._peg_._173 or 1590_._585_._peg_._314 or 1590_._585_._peg_._42

poly(ribitol phosphate) wall teichoic acid biosynthesis I (B. subtilis)
1. UDP-N-acetyl-D-mannosamine:N-acetyl-beta-D-glucosaminyldiphosphoundecaprenol beta-1,4-N-acetylmannosaminyltransferase (rxn03852_c), EC 2.4.1.187
   UDP-N-acetyl-D-mannosamine + Undecaprenyl diphospho N-acetyl-glucosamine <=> UDP + N-Acetyl-beta-D-mannosaminyl-1,4-N-acetyl-D- glucosaminyldiphosphoundecaprenol  (cytosol)
   Genes: 1590_._585_._peg_._2013

fructan biosynthesis
1. sucrose:sucrose 1'-beta-D-fructosyltransferase (rxn00012_c), EC 2.4.1.99
   2 Sucrose <=> D-Glucose + 1F-beta-D-Fructosylsucrose  (cytosol)
   Genes: 1590_._585_._peg_._1677 or 1590_._585_._peg_._2014

glycerol degradation I
1. glycerol transport in/out via diffusion reversible (rxn05581_c)
   Glycerol [cytosol] <=> Glycerol [extracellular]
   Genes: 1590_._585_._peg_._2779 or 1590_._585_._peg_._350 or 1590_._585_._peg_._402 or 1590_._585_._peg_._582 or 1590_._585_._peg_._92

citrate lyase activation
1. ATP:3'-dephospho-CoA 5-triphosphoribosyltransferase (rxn09320_c), EC 2.4.2.52, 2.7.8.25
   ATP + Dephospho-CoA <=> Adenine + 2'-(5''-triphosphoribosyl)-3'-dephospho-CoA  (cytosol)
   Genes: 1590_._585_._peg_._1337

Clavulanic acid biosynthesis
1. rxn03762 (rxn03762_c), EC 2.5.1.66
   L-Arginine + Glyceraldehyde3-phosphate <=> Phosphate + H+ + L-N2-(2-Carboxyethyl)arginine  (cytosol)
   Genes: 1590_._585_._peg_._1326 or 1590_._585_._peg_._694

Synthesis and degradation of ketone bodies
1. acetyl-CoA:acetoacetyl-CoA C-acetyltransferase (thioester-hydrolysing, carboxymethyl-forming) (rxn01454_c), EC 2.3.3.10, 4.1.3.5
   H2O + Acetyl-CoA + Acetoacetyl-CoA => CoA + H+ + HMG-CoA  (cytosol)
   Genes: 1590_._585_._peg_._1052

Arachidonic acid metabolism
1. Glutathione: 15-HPETE oxidoreductase (rxn04841_c), EC 1.11.1.9
   2 GSH + 15(S)-HPETE <=> H2O + Oxidized glutathione + 15(S)-HETE  (cytosol)
   Genes: 1590_._585_._peg_._449
2. Glutathione: 5-HPETE oxidoreductase (rxn04840_c), EC 1.11.1.9
   2 GSH + 5(S)-HPETE <=> H2O + Oxidized glutathione + 5-HETE  (cytosol)
   Genes: 1590_._585_._peg_._449

Ether lipid metabolism
1. rxn07261 (rxn07261_c), EC 2.7.8.1
   CMP + 2 H+ + Plasmenylethanolamine <=> CDPethanolamine + 1-Alkenyl-2-acylglycerol  (cytosol)
   Genes: 1590_._585_._peg_._1176
2. CDPethanolamine:1-alkyl-2-acylglycerol ethanolaminephosphotransferase (rxn07100_c), EC 2.7.8.1
   CDPethanolamine + 1-Alkyl-2-acylglycerol <=> CMP + 2 H+ + 1-Alkyl-2-acylglycerophosphoethanolamine  (cytosol)
   Genes: 1590_._585_._peg_._1176

Lipoic acid metabolism
1. ATP:lipoate adenylyltransferase (rxn07584_c), EC 2.7.7.63
   ATP + Lipoate <=> PPi + Lipoyl-AMP  (cytosol)
   Genes: 1590_._585_._peg_._1570 or 1590_._585_._peg_._1643

succinoglycan biosynthesis
1. UDP galactose:undecaprenyl-phosphate galactose phosphotransferase (rxn01119_c), EC 2.7.8.6
   UDP-galactose + Undecaprenylphosphate <=> UMP + alpha-D-Galactosyl-diphosphoundecaprenol  (cytosol)
   Genes: 1590_._585_._peg_._1091

Polycyclic aromatic hydrocarbon degradation
1. rxn03921 (rxn03921_c), EC 1.2.1.-
   H2O + NAD + 1-Hydroxy-2-naphthaldehyde <=> NADH + 2 H+ + 1-Hydroxy-2-naphthoate  (cytosol)
   Genes: 1590_._585_._peg_._1512
2. 2-formylbenzoate:NAD+ oxidoreductase (rxn03915_c), EC 1.2.1.78
   H2O + NAD + o-Formylbenzoic acid <=> NADH + 2 H+ + Phthalate  (cytosol)
   Genes: 1590_._585_._peg_._1512

Chloroalkane and chloroalkene degradation
1. trans-3-Chloro-2-propene-1-ol:NAD+ oxidoreductase (rxn14054_c), EC 1.1.1.1
   NAD + trans-3-Chloro-2-propene-1-ol <=> NADH + H+ + 3-Chloroallyl aldehyde  (cytosol)
   Genes: 1590_._585_._peg_._1773 or 1590_._585_._peg_._1924 or 1590_._585_._peg_._234 or 1590_._585_._peg_._3205 or 1590_._585_._peg_._538
2. cis-3-Chloro-2-propene-1-ol:NAD+ oxidoreductase (rxn14089_c), EC 1.1.1.1
   NAD + cis-3-Chloro-2-propene-1-ol <=> NADH + H+ + cis-3-Chloroallyl aldehyde  (cytosol)
   Genes: 1590_._585_._peg_._1773 or 1590_._585_._peg_._1924 or 1590_._585_._peg_._234 or 1590_._585_._peg_._3205 or 1590_._585_._peg_._538

Flavone and flavonol biosynthesis
1. S-Adenosyl-L-methionine:5,7,4'-trihydroxyflavone 4'-O-methyltransferase (rxn02548_c), EC 2.1.1.75
   S-Adenosyl-L-methionine + Apigenin <=> S-Adenosyl-homocysteine + H+ + Acacetin  (cytosol)
   Genes: 1590_._585_._peg_._2124 or 1590_._585_._peg_._745

Butanoate metabolism
1. (R)-Acetoin racemase (rxn02115_c), EC 5.1.2.4
   ACTN <=> (S)-Acetoin  (cytosol)
   Genes: 1590_._585_._peg_._177 or 1590_._585_._peg_._3170

rubber biosynthesis
1. Farnesyl diphosphate:Isopentenyl diphosphate farnesyl cistransferase (rxn03843_c), EC 2.5.1.-
   Isopentenyldiphosphate + Farnesyldiphosphate => PPi + H+ + trans,trans,cis-Geranylgeranyl diphosphate  (cytosol)
   Genes: 1590_._585_._peg_._1038

Nitrogen metabolism
1. nitrite:NADP+ oxidoreductase (rxn00572_c), EC 1.7.1.2, 1.7.1.3
   H2O + NADP + Nitrite <=> NADPH + H+ + Nitrate  (cytosol)
   Genes: 1590_._585_._peg_._2213

sophoraflavanone G biosynthesis
1. dimethylallyl-diphosphate:leachianone-G 2''-dimethylallyltransferase (rxn14090_c), EC 2.5.1.71
   DMAPP + Leachianone G <=> PPi + H+ + Sophoraflavanone G  (cytosol)
   Genes: 1590_._585_._peg_._3131

galactitol degradation
1. galactitol-1-phosphate:NAD+ oxidoreductase (rxn03489_c), EC 1.1.1.251
   NAD + Galactitol 1-phosphate <=> NADH + L-Tagatose 6-phosphate  (cytosol)
   Genes: 1590_._585_._peg_._183

glycerol degradation V
1. Phosphoenolpyruvate:glycerone phosphotransferase (rxn00745_c), EC 2.7.1.121
   Phosphoenolpyruvate + Glycerone <=> Pyruvate + Glycerone-phosphate  (cytosol)
   Genes: 1590_._585_._peg_._401 or 1590_._585_._peg_._401 or 1590_._585_._peg_._400 or (1590_._585_._peg_._398 or 1590_._585_._peg_._399)

Fatty Acid Degradation
1. primary_alcohol:NAD+ oxidoreductase (rxn05871_c), EC 1.1.1.1, 1.1.1.71
   NAD + 1-Alcohol <=> NADH + H+ + RCHO  (cytosol)
   Genes: 1590_._585_._peg_._1773 or 1590_._585_._peg_._1924 or 1590_._585_._peg_._234 or 1590_._585_._peg_._3205 or 1590_._585_._peg_._538
2. Acetyl-CoA:acetyl-CoA C-acetyltransferase (rxn00178_c), EC 2.3.1.9
   2 Acetyl-CoA => CoA + Acetoacetyl-CoA  (cytosol)

heterolactic fermentation
1. rxn11040 (rxn11040_c), EC 1.1.1.343, 1.1.1.44
   NAD + 6-Phospho-D-gluconate <=> NADH + CO2 + D-Ribulose5-phosphate  (cytosol)
   Genes: 1590_._585_._peg_._2803 or 1590_._585_._peg_._3099

ATP biosynthesis
1. F(1)-ATPase (rxn10042_c), EC 3.6.3.14, 7.1.2.2
   ADP [cytosol] + Phosphate [cytosol] + 4 H+ [extracellular] <=> H2O [cytosol] + ATP [cytosol] + 3 H+ [cytosol]
   Genes: 1590_._585_._peg_._1327 and 1590_._585_._peg_._1328 and 1590_._585_._peg_._1329 and 1590_._585_._peg_._1330

D-Alanine metabolism
1. alanine racemase (rxn00283_c), EC 5.1.1.1
   L-Alanine <=> D-Alanine  (cytosol)
   Genes: 1590_._585_._peg_._706 or 1590_._585_._peg_._3084
2. D-AlanineD-Alanine ligase (ADP-forming) (rxn00851_c), EC 6.3.2.4
   ATP + 2 D-Alanine => ADP + Phosphate + H+ + Ala-Ala  (cytosol)

Citrate cycle (TCA cycle)
1. (S)-malate hydro-lyase (fumarate-forming) (rxn00799_c), EC 4.2.1.2
   L-Malate <=> H2O + Fumarate  (cytosol)
   Genes: 1590_._585_._peg_._2725

Lipopolysaccharide biosynthesis
1. CTP:3-deoxy-D-manno-octulosonate cytidylyltransferase (rxn02405_c), EC 2.7.7.38
   CTP + KDO => PPi + H+ + CMP-KDO  (cytosol)
   Genes: 1590_._585_._peg_._1037

superpathway of methylglyoxal degradation
1. D-lactate dehydrogenase (rxn08783_c), EC 1.1.-.-, 1.1.2.4, 1.1.5.-
   D-Lactate + Ubiquinone-8 => Pyruvate + Ubiquinol-8  (cytosol)
   Genes: 1590_._585_._peg_._1044 or 1590_._585_._peg_._2514

aerobic respiration I (cytochrome c)
1. dihydronicotinamide adenine dinucleotide-coenzyme Q reductase (rxn08975_c), EC 1.6.5.2, 1.6.5.3, 1.6.5.9
   NADH + H+ + Ubiquinone-8 => NAD + Ubiquinol-8  (cytosol)
   Genes: 1590_._585_._peg_._521

dibenzothiophene desulfurization
1. 2'-hydroxybiphenyl-2-sulfinate sulfohydrolase (rxn05060_c), EC 3.13.1.3
   H2O + 2'-Hydroxybiphenyl-2-sulfinate <=> Sulfite + 2-Biphenylol  (cytosol)
   Genes: 1590_._585_._peg_._405 or 1590_._585_._peg_._421 or 1590_._585_._peg_._424

lactose degradation II
1. 3-Ketolactose galactohydrolase (rxn03273_c), EC 3.2.1.23
   H2O + 3-Ketolactose <=> beta-D-Glucose + 3-Keto-beta-D-galactose  (cytosol)
   Genes: 1590_._585_._peg_._120

Carotenoid biosynthesis
1. violaxanthin-neoxanthin isomerase (epoxide-opening) (rxn04757_c), EC 5.3.99.9
   Violaxanthin <=> Neoxanthin  (cytosol)
   Genes: 1590_._585_._peg_._2042 or 1590_._585_._peg_._2120
2. violaxanthin-neoxanthin isomerase (epoxide-opening) (rxn04760_c), EC 5.3.99.9
   9'-cis-Neoxanthin <=> 9-cis-Violaxanthin  (cytosol)
   Genes: 1590_._585_._peg_._2042 or 1590_._585_._peg_._2120

Cyanoamino acid metabolism
1. (Z)-phenylacetaldehyde-oxime hydro-lyase (rxn07454_c), EC 4.99.1.7
   (Z)-Phenylacetaldehyde oxime <=> H2O + Benzyl cyanide  (cytosol)
   Genes: 1590_._585_._peg_._706

ophiobolin F biosynthesis
1. geranylgeranyl-diphosphate:isopentenyl-diphosphate transtransferase (rxn05287_c), EC 2.5.1.81
   Isopentenyldiphosphate + Geranylgeranyl diphosphate => PPi + H+ + pendp  (cytosol)
   Genes: (1590_._585_._peg_._2684 or 1590_._585_._peg_._2742) or 1590_._585_._peg_._2685

Metabolism of xenobiotics by cytochrome P450
1. Trichloroethanol:NAD+ oxidoreductase (rxn04908_c), EC 1.1.1.1
   NADH + H+ + Chloral hydrate <=> H2O + NAD + Trichloroethanol  (cytosol)
   Genes: 1590_._585_._peg_._1773 or 1590_._585_._peg_._1924 or 1590_._585_._peg_._234 or 1590_._585_._peg_._3205 or 1590_._585_._peg_._538

Ascorbate and aldarate metabolism
1. rxn07493 (rxn07493_c), EC 2.7.7.-, 2.7.7.69
   Phosphate + H+ + GDP-L-galactose <=> GDP + L-Galactose 1-phosphate  (cytosol)
   Genes: 1590_._585_._peg_._895

Glycosphingolipid biosynthesis - ganglio series
1. CMP-N-acetylneuraminate:alpha-N-acetylneuraminyl-2,3-beta-D-galactoside alpha-2,8-N-acetylneuraminyltransferase (rxn06735_c), EC 2.4.99.8
   CMP-N-acetylneuraminate + GM3 <=> CMP + H+ + GD3  (cytosol)
   Genes: 1590_._585_._peg_._3152
2. D-Galactosyl-N-acetyl-D-galactosaminyl-(N-acetylneuraminyl)-D- galactosyl-D-glucosylceramide galactohydrolase (rxn11612_c), EC 3.2.1.23
   H2O + GM1 <=> Galactose + GM2  (cytosol)
   Genes: 1590_._585_._peg_._120

Benzoate degradation
1. 4-Carboxymuconolactone carboxy-lyase (rxn02483_c), EC 4.1.1.44
   H+ + 4-Carboxymuconolactone => CO2 + 3-oxoadipate-enol-lactone  (cytosol)
   Genes: 1590_._585_._peg_._1753
2. 4-hydroxybenzoate,NADPH:oxygen oxidoreductase (1-hydroxylating, decarboxylating) (rxn00963_c), EC 1.14.13.64
   H2O + NADP + CO2 + Quinol => NADPH + O2 + 2 H+ + 4-Hydroxybenzoate  (cytosol)

L-methionine salvage from L-homocysteine
1. S-methylmethionine homocysteine transmethylase (rxn08703_c), EC 2.1.1.10
   Homocysteine + S-Methyl-L-methionine <=> 2 L-Methionine + H+  (cytosol)
   Genes: 1590_._585_._peg_._2841

Zeatin biosynthesis
1. 2-Isopentenyl-diphosphate:ATP delta2-isopentenyltransferase (rxn07841_c), EC 2.5.1.-, 2.5.1.112
   ATP + DMAPP <=> PPi + H+ + Isopentenyl-ATP  (cytosol)
   Genes: 1590_._585_._peg_._2231
2. 2-Isopentenyl-diphosphate:ADP delta2-isopentenyltransferase (rxn07842_c), EC 2.5.1.-, 2.5.1.112
   ADP + DMAPP <=> PPi + H+ + Isopentenyl-ADP  (cytosol)
   Genes: 1590_._585_._peg_._2231

L-lysine biosynthesis V
1. rxn04658 (rxn04658_c), EC 1.2.1.-
   NADPH + H+ + N2-Acetyl-L-aminoadipyl-delta-phosphate => NADP + Phosphate + N2-Acetyl-L-aminoadipate semialdehyde  (cytosol)
   Genes: 1590_._585_._peg_._1512

Sesquiterpenoid and triterpenoid biosynthesis
1. (2E,6E)-farnesyl-diphosphate lyase [(3E,6E)-alpha-farnesene-forming] (rxn14294_c), EC 4.2.3.46
   Farnesyldiphosphate <=> PPi + H+ + alpha-Farnesene  (cytosol)
   Genes: 1590_._585_._peg_._1024

Drug metabolism - other enzymes
1. 5-fluorouridine monophosphate:diphosphate phospho-alpha-D-ribosyl-transferase (rxn11759_c), EC 2.4.2.10
   PRPP + 5-FU <=> PPi + 5-Fluorouridine monophosphate  (cytosol)
   Genes: 1590_._585_._peg_._1634
2. 5'-deoxy-5-fluorocytidine aminohydrolase (rxn11749_c), EC 3.5.4.5
   H2O + H+ + 5'-Deoxy-5-fluorocytidine <=> NH3 + Doxifluridine  (cytosol)
   Genes: 1590_._585_._peg_._3149

Styrene degradation
1. AMID5 (rxn03839_c), EC 3.5.1.4
   H2O + Acrylamide => NH3 + Acrylate  (cytosol)
   Genes: 1590_._585_._peg_._637

C5-Branched dibasic acid metabolism
1. methyloxaloacetate carboxy-lyase (2-oxobutanoate-forming) (rxn00736_c), EC 4.1.1.3
   CO2 + 2-Oxobutyrate <=> H+ + Methyloxaloacetate  (cytosol)
   Genes: 1590_._585_._peg_._778

Tyrosine metabolism
1. 4-Hydroxyphenylpyruvate:oxygen oxidoreductase (decarboxylating) (rxn00033_c), EC 1.2.3.13
   O2 + 2 p-hydroxyphenylpyruvate <=> 2 CO2 + 2 4-Hydroxyphenylacetate  (cytosol)
   Genes: 1590_._585_._peg_._1559 or 1590_._585_._peg_._211 or 1590_._585_._peg_._213 or 1590_._585_._peg_._2494 or 1590_._585_._peg_._2496
2. 3,4-Dihydroxyphenylethyleneglycol:NAD+ oxidoreductase (rxn03333_c), EC 1.1.1.1
   NAD + 3,4-Dihydroxyphenylethyleneglycol <=> NADH + H+ + 3,4-Dihydroxymandelaldehyde  (cytosol)
   Genes: 1590_._585_._peg_._1773 or 1590_._585_._peg_._1924 or 1590_._585_._peg_._234 or 1590_._585_._peg_._3205 or 1590_._585_._peg_._538

sedoheptulose bisphosphate bypass
1. ATP:Sedoheptulose 7-phosphate 1-phosphotransferase (rxn01343_c), EC 2.7.1.11
   ATP + Sedoheptulose7-phosphate <=> ADP + H+ + Sedoheptulose 1,7-bisphosphate  (cytosol)
   Genes: 1590_._585_._peg_._918 or (1590_._585_._peg_._2641 or 1590_._585_._peg_._2867)

pentose phosphate pathway (oxidative branch) I
1. D-glucose-6-phosphate:NADP+ 1-oxidoreductase (rxn00604_c), EC 1.1.1.363, 1.1.1.49
   NADP + D-glucose-6-phosphate <=> NADPH + H+ + 6-phospho-D-glucono-1-5-lactone  (cytosol)
   Genes: 1590_._585_._peg_._1600

superpathway of pentose and pentitol degradation
1. D-Arabinonate hydro-lyase (rxn02172_c), EC 4.2.1.5
   D-Arabinonate <=> H2O + 2-Dehydro-3-deoxy-D-xylonate  (cytosol)
   Genes: 1590_._585_._peg_._378

enterobacterial common antigen biosynthesis
1. UDP-N-acetyl-D-glucosamine:undecaprenyl-phosphate N-acetyl-D-glucosamine phosphotransferase (rxn08040_c), EC 2.7.8.33
   UDP-N-acetylglucosamine + Undecaprenylphosphate => UMP + Undecaprenyl diphospho N-acetyl-glucosamine  (cytosol)

glycine betaine biosynthesis IV (from glycine)
1. S-adenosyl-L-methionine:N,N-dimethylglycine N-methyltransferase (rxn05011_c), EC 2.1.1.-, 2.1.1.157, 2.1.1.161
   S-Adenosyl-homocysteine + H+ + BET => S-Adenosyl-L-methionine + Dimethylglycine  (cytosol)
2. S-adenosyl-L-methionine:sarcosine N-methyltransferase (rxn05010_c), EC 2.1.1.-, 2.1.1.156, 2.1.1.157
   S-Adenosyl-homocysteine + H+ + Dimethylglycine => S-Adenosyl-L-methionine + Sarcosine  (cytosol)

superpathway of ergosterol biosynthesis I
1. Squalene synthase (rxn04147_c), EC 2.5.1.21
   NADP + 2 PPi + H+ + Supraene => NADPH + 2 Farnesyldiphosphate  (cytosol)

L-isoleucine degradation I
1. (S)-3-methyl-2-oxopentanoate:NAD+ 2-oxidoreductase (CoA-methylbutanoylating) (rxn02269_c), EC 1.2.1.-, 1.2.1.25
   NAD + CoA + 3MOP => NADH + CO2 + 2-Methylbutyryl-CoA  (cytosol)

L-leucine degradation I
1. 4-methyl-2-oxopentanoate:NAD+ oxidoreductase (CoA-mehtylpropanoylating) (rxn01207_c), EC 1.2.1.25
   NAD + CoA + 4MOP => NADH + CO2 + Isovaleryl-CoA  (cytosol)